# Butanoate metabolism - Paenibacillus sp. IHB B 3084
KEGG pathway paih00650
Organism: Paenibacillus sp. IHB B 3084 (Prokaryotes > Bacteria > Bacilli > Paenibacillus)
Projected from a reference pathway through KEGG orthologs, so not all of it need apply to this organism.
Class: Metabolism > Carbohydrate metabolism

Reactions
* Acetyl-CoA <=> Acetoacetyl-CoA. 2 Acetyl-CoA <=> CoA + Acetoacetyl-CoA (R00238, EC 2.3.1.9). Catalysed by acetyl-CoA C-acetyltransferase: ASL14_05600.
* Acetoacetate => Acetone. Acetoacetate <=> Acetone + CO2 (R01366, EC 4.1.1.4). Catalysed by acetoacetate decarboxylase: ASL14_05605.
* Acetoacetyl-CoA <=> Acetoacetate. Acetoacetyl-CoA + Acetate <=> Acetoacetate + Acetyl-CoA (R01359, EC 2.8.3.8). Catalysed by acetate CoA/acetoacetate CoA-transferase alpha subunit: ASL14_05610; acetate CoA/acetoacetate CoA-transferase beta subunit: ASL14_05615.
* Succinate <=> Fumarate. Quinone + Succinate <=> Hydroquinone + Fumarate (R02164, EC 1.3.5.1). Catalysed by succinate dehydrogenase flavoprotein subunit: sdhA (ASL14_17545); succinate dehydrogenase iron-sulfur subunit: sdhB (ASL14_17550); succinate dehydrogenase cytochrome b subunit: ASL14_17540.
* Pyruvate => (S)-2-Acetolactate. (S)-2-Acetolactate + CO2 <=> 2 Pyruvate (R00226, EC 2.2.1.6). Catalysed by acetolactate synthase I/II/III large subunit: ASL14_00620, ASL14_04125, ASL14_11495; acetolactate synthase I/III small subunit: ASL14_04120.
* (S)-2-Acetolactate => (R)-Acetoin. (S)-2-Acetolactate <=> (R)-Acetoin + CO2 (R02948, EC 4.1.1.5). Catalysed by acetolactate decarboxylase: ASL14_00625.
* (R)-Acetoin <=> (R,R)-Butane-2,3-diol. (R,R)-Butane-2,3-diol + NAD+ <=> (R)-Acetoin + NADH + H+ (R02946, EC 1.1.1.4). Catalysed by (R,R)-butanediol dehydrogenase / meso-butanediol dehydrogenase / diacetyl reductase: ASL14_20160; meso-butanediol dehydrogenase / (S,S)-butanediol dehydrogenase / diacetyl reductase: ASL14_23535.
* Diacetyl => (R)-Acetoin. (R)-Acetoin + NAD+ <=> Diacetyl + NADH + H+ (R02855, EC 1.1.1.303). Catalysed by (R,R)-butanediol dehydrogenase / meso-butanediol dehydrogenase / diacetyl reductase: ASL14_20160; meso-butanediol dehydrogenase / (S,S)-butanediol dehydrogenase / diacetyl reductase: ASL14_23535.
* Diacetyl => (S)-Acetoin. Diacetyl + NADH + H+ <=> (S)-Acetoin + NAD+ (R09078, EC 1.1.1.304). Catalysed by meso-butanediol dehydrogenase / (S,S)-butanediol dehydrogenase / diacetyl reductase: ASL14_23535.
* (S)-Acetoin <=> (S,S)-Butane-2,3-diol. (S,S)-Butane-2,3-diol + NAD+ <=> (S)-Acetoin + NADH + H+ (R03707, EC 1.1.1.76). Catalysed by meso-butanediol dehydrogenase / (S,S)-butanediol dehydrogenase / diacetyl reductase: ASL14_23535.
* Pyruvate => Acetyl-CoA. 2 Reduced ferredoxin + Acetyl-CoA + CO2 + 2 H+ <=> 2 Oxidized ferredoxin + Pyruvate + CoA (R01196, EC 1.2.7.1). Catalysed by pyruvate ferredoxin oxidoreductase alpha subunit: ASL14_23065; pyruvate ferredoxin oxidoreductase gamma subunit: ASL14_23060.
* Butanal => Butanoyl-CoA. Butanal + CoA + NAD+ <=> Butanoyl-CoA + NADH + H+ (R01172, EC 1.2.1.10). Catalysed by acetaldehyde dehydrogenase / alcohol dehydrogenase: ASL14_22685.
* Crotonoyl-CoA => Butanoyl-CoA. Butanoyl-CoA + NAD+ <=> Crotonoyl-CoA + NADH + H+ (R01171, EC 1.3.1.44). Catalysed by enoyl-[acyl-carrier protein] reductase / trans-2-enoyl-CoA reductase (NAD+): ASL14_02685, ASL14_19785.
* Butanoyl-CoA <=> Butanoic acid. Butanoyl-CoA + Acetate <=> Butanoic acid + Acetyl-CoA (R01179, EC 2.8.3.8). Catalysed by acetate CoA/acetoacetate CoA-transferase alpha subunit: ASL14_05610; acetate CoA/acetoacetate CoA-transferase beta subunit: ASL14_05615.
* (S)-3-Hydroxybutanoyl-CoA <=> Acetoacetyl-CoA. (S)-3-Hydroxybutanoyl-CoA + NADP+ <=> Acetoacetyl-CoA + NADPH + H+ (R01976, EC 1.1.1.157). Catalysed by 3-hydroxybutyryl-CoA dehydrogenase: ASL14_23550.
* meso-2,3-Butanediol <=> (S)-Acetoin. meso-2,3-Butanediol + NAD+ <=> (S)-Acetoin + NADH + H+ (R10504, EC 1.1.1.-). Catalysed by (R,R)-butanediol dehydrogenase / meso-butanediol dehydrogenase / diacetyl reductase: ASL14_20160.
* meso-2,3-Butanediol <=> (R)-Acetoin. meso-2,3-Butanediol + NAD+ <=> (R)-Acetoin + NADH + H+ (R10505, EC 1.1.1.-). Catalysed by meso-butanediol dehydrogenase / (S,S)-butanediol dehydrogenase / diacetyl reductase: ASL14_23535.

Compounds on the reference map, across all species
Pyruvate; Acetyl-CoA; L-Glutamate; 2-Oxoglutarate; Succinate; Succinyl-CoA; Fumarate; Methanol; Butanoyl-CoA; Acetoacetate; Acetone; Succinate semialdehyde; Butanoic acid; Acetoacetyl-CoA; 4-Aminobutanoate; (S)-3-Hydroxy-3-methylglutaryl-CoA; (R)-Malate; Diacetyl; (R)-Acetoin; Crotonoyl-CoA; 4-Hydroxybutanoic acid; (R)-3-Hydroxybutanoate; (S)-3-Hydroxybutanoyl-CoA; Maleic acid; Butanal; (S)-Acetoin; Propan-2-ol; Vinylacetyl-CoA; Glutaconyl-1-CoA; Butanoylphosphate; 2-Hydroxyglutarate; (R,R)-Butane-2,3-diol; (S,S)-Butane-2,3-diol; 2-Hydroxyglutaryl-CoA; (R)-3-Hydroxybutanoyl-CoA; (R)-3-((R)-3-Hydroxybutanoyloxy)butanoate; (S)-2-Acetolactate; 1-Butanol; Poly-beta-hydroxybutyrate; 3-Butynoate; 3-Butyn-1-al; 3-Butyn-1-ol; 4-Hydroxybutyryl-CoA; Methyl acetate; meso-2,3-Butanediol; Propane; Butane

Related pathways
* Glycolysis / Gluconeogenesis; Citrate cycle (TCA cycle); Alanine, aspartate and glutamate metabolism; Arginine and proline metabolism; Pyruvate metabolism; Vitamin B6 metabolism
